Reactions with no subsystem in an organism or community that the file does not name
Subsystem of v3.0.0_optimized (paulflang/cell_cycle_petab), a genome-scale metabolic model of an organism or community that the file does not name. It holds 137 reactions.

reaction | equation | compartment | EC | gene rule | PMID
R2 | cell__FOXM1_DBD_Thr600p + cell__CCNB_promoter_FOXM1 => cell__CCNB_promoter_FOXM1_1__FOXM1_DBD_1_Thr600p | cell | - | - | -
R3 | cell__CCNB_promoter_FOXM1_1__FOXM1_DBD_1_Thr600p => cell__FOXM1_DBD_Thr600p + cell__CCNB_promoter_FOXM1 | cell | - | - | -
R87 | cell__APC_FBXO5_FZR1_CDC20_1_Ser355u__FZR1_APC_1_FBXO5_nTermu + cell__FOXM1_DBD_Thr600p => cell__APC_FBXO5_FZR1_CDC20_1_Ser355u__FZR1_APC_1_FBXO5_nTermu | cell | - | - | -
R38 | cell__CCNA + cell__APC_FBXO5_FZR1_CDC20_1_Ser355u__FZR1_APC_1_FBXO5_nTermu => cell__CCNA + cell__APC_FBXO5_FZR1_CDC20_1_Ser355p__FZR1_APC_1_FBXO5_nTermu | cell | - | - | -
R45 | cell__PPP2R2B_ENSA_ARPP19 + cell__APC_FBXO5_FZR1_CDC20_1_Ser355p__FZR1_APC_1_FBXO5_nTermu => cell__PPP2R2B_ENSA_ARPP19 + cell__APC_FBXO5_FZR1_CDC20_1_Ser355u__FZR1_APC_1_FBXO5_nTermu | cell | - | - | -
R41 | cell__CCNB_CDK1_Thr14_Tyr15u + cell__APC_FBXO5_FZR1_CDC20_1_Ser355u__FZR1_APC_1_FBXO5_nTermu => cell__CCNB_CDK1_Thr14_Tyr15u + cell__APC_FBXO5_FZR1_CDC20_1_Ser355p__FZR1_APC_1_FBXO5_nTermu | cell | - | - | -
R47 | cell__CCNA + cell__APC_FBXO5_FZR1_CDC20_1_Ser355p__FZR1_APC_1_FBXO5_nTermu => cell__CCNA + cell__APC_FBXO5_FZR1_CDC20_Ser355p + cell__FZR1_APC_FBXO5_nTermp | cell | - | - | -
R43 | cell__PPP2R2B_ENSA_ARPP19 + cell__APC_FBXO5_FZR1_CDC20_Ser355p => cell__PPP2R2B_ENSA_ARPP19 + cell__APC_FBXO5_FZR1_CDC20_Ser355u | cell | - | - | -
R37 | cell__CCNA + cell__APC_FBXO5_FZR1_CDC20_Ser355u => cell__CCNA + cell__APC_FBXO5_FZR1_CDC20_Ser355p | cell | - | - | -
R137 | cell__APC_FBXO5_FZR1_CDC20_Ser355p + cell__FZR1_APC_FBXO5_nTermu => cell__APC_FBXO5_FZR1_CDC20_1_Ser355p__FZR1_APC_1_FBXO5_nTermu | cell | - | - | -
R55 | cell__CCNE + cell__APC_FBXO5_FZR1_CDC20_1_Ser355p__FZR1_APC_1_FBXO5_nTermu => cell__CCNE + cell__APC_FBXO5_FZR1_CDC20_Ser355p + cell__FZR1_APC_FBXO5_nTermp | cell | - | - | -
R144 | cell__CDC20_APC + cell__APC_FBXO5_FZR1_CDC20_Ser355p => cell__APC_FBXO5_FZR1_CDC20_1_Ser355p__CDC20_APC_1 | cell | - | - | -
R36 | cell__PPP2R2B_ENSA_ARPP19 + cell__APC_FBXO5_FZR1_CDC20_1_Ser355p__CDC20_APC_1 => cell__PPP2R2B_ENSA_ARPP19 + cell__APC_FBXO5_FZR1_CDC20_Ser355u + cell__CDC20_APC | cell | - | - | -
R40 | cell__CCNB_CDK1_Thr14_Tyr15u + cell__APC_FBXO5_FZR1_CDC20_Ser355u => cell__CCNB_CDK1_Thr14_Tyr15u + cell__APC_FBXO5_FZR1_CDC20_Ser355p | cell | - | - | -
R15 | cell__CCNB_CDK1_Thr14_Tyr15u + cell__E2F_DBD_RB1_1_Ser332u__RB1_E2F_1_Ser807_Ser811u => cell__E2F_DBD_RB1_Ser332u + cell__CCNB_CDK1_Thr14_Tyr15u + cell__RB1_E2F_Ser807_Ser811p | cell | - | - | -
R16 | cell__CCNB_CDK1_Thr14_Tyr15u + cell__E2F_DBD_RB1_1_Ser332p__RB1_E2F_1_Ser807_Ser811u => cell__E2F_DBD_RB1_Ser332p + cell__CCNB_CDK1_Thr14_Tyr15u + cell__RB1_E2F_Ser807_Ser811p | cell | - | - | -
R19 | cell__E2F_DBD_RB1_Ser332u + cell__CCNB_CDK1_Thr14_Tyr15u => cell__E2F_DBD_RB1_Ser332p + cell__CCNB_CDK1_Thr14_Tyr15u | cell | - | - | -
R20 | cell__CCNB_CDK1_Thr14_Tyr15u + cell__E2F_DBD_RB1_1_Ser332u__RB1_E2F_1_Ser807_Ser811u => cell__CCNB_CDK1_Thr14_Tyr15u + cell__E2F_DBD_RB1_1_Ser332p__RB1_E2F_1_Ser807_Ser811u | cell | - | - | -
R30 | cell__CCNB_CDK1_Thr14_Tyr15u + cell__RB1_E2F_Ser807_Ser811u => cell__CCNB_CDK1_Thr14_Tyr15u + cell__RB1_E2F_Ser807_Ser811p | cell | - | - | -
R42 | cell__CCNB_CDK1_Thr14_Tyr15u + cell__APC_FBXO5_1_FZR1_CDC20_2_Ser355u__FBXO5_APC_1_FZR1_3_Ser182u__FZR1_APC_2_FBXO5_3_nTermu => cell__CCNB_CDK1_Thr14_Tyr15u + cell__APC_FBXO5_1_FZR1_CDC20_2_Ser355p__FBXO5_APC_1_FZR1_3_Ser182u__FZR1_APC_2_FBXO5_3_nTermu | cell | - | - | -
R44 | cell__PPP2R2B_ENSA_ARPP19 + cell__APC_FBXO5_1_FZR1_CDC20_2_Ser355p__FBXO5_APC_1_FZR1_3_Ser182u__FZR1_APC_2_FBXO5_3_nTermu => cell__PPP2R2B_ENSA_ARPP19 + cell__APC_FBXO5_1_FZR1_CDC20_2_Ser355u__FBXO5_APC_1_FZR1_3_Ser182u__FZR1_APC_2_FBXO5_3_nTermu | cell | - | - | -
R39 | cell__CCNA + cell__APC_FBXO5_1_FZR1_CDC20_2_Ser355u__FBXO5_APC_1_FZR1_3_Ser182u__FZR1_APC_2_FBXO5_3_nTermu => cell__CCNA + cell__APC_FBXO5_1_FZR1_CDC20_2_Ser355p__FBXO5_APC_1_FZR1_3_Ser182u__FZR1_APC_2_FBXO5_3_nTermu | cell | - | - | -
R49 | cell__CCNE + cell__APC_FBXO5_1_FZR1_CDC20_2_Ser355p__FBXO5_APC_1_FZR1_3_Ser182u__FZR1_APC_2_FBXO5_3_nTermu => cell__CCNE + cell__APC_FBXO5_FZR1_CDC20_Ser355p + cell__FZR1_APC_FBXO5_nTermp + cell__FBXO5_APC_FZR1_Ser182u | cell | - | - | -
R11 | cell__CCNE + cell__E2F_DBD_RB1_1_Ser332u__RB1_E2F_1_Ser807_Ser811u => cell__CCNE + cell__E2F_DBD_RB1_Ser332u + cell__RB1_E2F_Ser807_Ser811p | cell | - | - | -
R12 | cell__CCNE + cell__E2F_DBD_RB1_1_Ser332p__RB1_E2F_1_Ser807_Ser811u => cell__CCNE + cell__E2F_DBD_RB1_Ser332p + cell__RB1_E2F_Ser807_Ser811p | cell | - | - | -
R28 | cell__CCNE + cell__RB1_E2F_Ser807_Ser811u => cell__CCNE + cell__RB1_E2F_Ser807_Ser811p | cell | - | - | -
R34 | cell__CCNE + cell__CCNE => cell__CCNE | cell | - | - | -
R48 | cell__CCNE + cell__APC_FBXO5_1_FZR1_CDC20_2_Ser355u__FBXO5_APC_1_FZR1_3_Ser182u__FZR1_APC_2_FBXO5_3_nTermu => cell__CCNE + cell__APC_FBXO5_FZR1_CDC20_Ser355u + cell__FZR1_APC_FBXO5_nTermp + cell__FBXO5_APC_FZR1_Ser182u | cell | - | - | -
R136 | cell__APC_FBXO5_FZR1_CDC20_Ser355u + cell__FZR1_APC_FBXO5_nTermu => cell__APC_FBXO5_FZR1_CDC20_1_Ser355u__FZR1_APC_1_FBXO5_nTermu | cell | - | - | -
R46 | cell__CCNA + cell__APC_FBXO5_FZR1_CDC20_1_Ser355u__FZR1_APC_1_FBXO5_nTermu => cell__CCNA + cell__APC_FBXO5_FZR1_CDC20_Ser355u + cell__FZR1_APC_FBXO5_nTermp | cell | - | - | -
R13 | cell__CCNA + cell__E2F_DBD_RB1_1_Ser332u__RB1_E2F_1_Ser807_Ser811u => cell__E2F_DBD_RB1_Ser332u + cell__CCNA + cell__RB1_E2F_Ser807_Ser811p | cell | - | - | -
R14 | cell__CCNA + cell__E2F_DBD_RB1_1_Ser332p__RB1_E2F_1_Ser807_Ser811u => cell__E2F_DBD_RB1_Ser332p + cell__CCNA + cell__RB1_E2F_Ser807_Ser811p | cell | - | - | -
R17 | cell__E2F_DBD_RB1_Ser332u + cell__CCNA => cell__E2F_DBD_RB1_Ser332p + cell__CCNA | cell | - | - | -
R18 | cell__CCNA + cell__E2F_DBD_RB1_1_Ser332u__RB1_E2F_1_Ser807_Ser811u => cell__CCNA + cell__E2F_DBD_RB1_1_Ser332p__RB1_E2F_1_Ser807_Ser811u | cell | - | - | -
R29 | cell__CCNA + cell__RB1_E2F_Ser807_Ser811u => cell__CCNA + cell__RB1_E2F_Ser807_Ser811p | cell | - | - | -
R50 | cell__CCNA + cell__APC_FBXO5_1_FZR1_CDC20_2_Ser355u__FBXO5_APC_1_FZR1_3_Ser182u__FZR1_APC_2_FBXO5_3_nTermu => cell__CCNA + cell__APC_FBXO5_FZR1_CDC20_Ser355u + cell__FZR1_APC_FBXO5_nTermp + cell__FBXO5_APC_FZR1_Ser182u | cell | - | - | -
R51 | cell__CCNA + cell__APC_FBXO5_1_FZR1_CDC20_2_Ser355p__FBXO5_APC_1_FZR1_3_Ser182u__FZR1_APC_2_FBXO5_3_nTermu => cell__CCNA + cell__APC_FBXO5_FZR1_CDC20_Ser355p + cell__FZR1_APC_FBXO5_nTermp + cell__FBXO5_APC_FZR1_Ser182u | cell | - | - | -
R62 | cell__CCNA + cell__APC_FBXO5_1_FZR1_CDC20_2_Ser355u__FBXO5_APC_1_FZR1_3_Ser182u__FZR1_APC_2_FBXO5_3_nTermu => cell__CCNA + cell__APC_FBXO5_FZR1_CDC20_1_Ser355u__FZR1_APC_1_FBXO5_nTermu + cell__FBXO5_APC_FZR1_Ser182p | cell | - | - | -
R54 | cell__CCNE + cell__APC_FBXO5_FZR1_CDC20_1_Ser355u__FZR1_APC_1_FBXO5_nTermu => cell__CCNE + cell__APC_FBXO5_FZR1_CDC20_Ser355u + cell__FZR1_APC_FBXO5_nTermp | cell | - | - | -
R72 | cell__CCNE + cell__FZR1_APC_FBXO5_nTermu => cell__CCNE + cell__FZR1_APC_FBXO5_nTermp | cell | - | - | -
R78 | cell__CCNE + cell__CCNA => cell__CCNA | cell | - | - | -
R63 | cell__CCNA + cell__APC_FBXO5_1_FZR1_CDC20_2_Ser355p__FBXO5_APC_1_FZR1_3_Ser182u__FZR1_APC_2_FBXO5_3_nTermu => cell__CCNA + cell__APC_FBXO5_FZR1_CDC20_1_Ser355p__FZR1_APC_1_FBXO5_nTermu + cell__FBXO5_APC_FZR1_Ser182p | cell | - | - | -
R80 | cell__CCNA + cell__APC_FBXO5_FZR1_CDC20_1_Ser355p__FZR1_APC_1_FBXO5_nTermu => cell__APC_FBXO5_FZR1_CDC20_1_Ser355p__FZR1_APC_1_FBXO5_nTermu | cell | - | - | -
R86 | cell__APC_FBXO5_FZR1_CDC20_1_Ser355p__FZR1_APC_1_FBXO5_nTermu + cell__FOXM1_DBD_Thr600u => cell__APC_FBXO5_FZR1_CDC20_1_Ser355p__FZR1_APC_1_FBXO5_nTermu | cell | - | - | -
R88 | cell__APC_FBXO5_FZR1_CDC20_1_Ser355p__FZR1_APC_1_FBXO5_nTermu + cell__FOXM1_DBD_Thr600p => cell__APC_FBXO5_FZR1_CDC20_1_Ser355p__FZR1_APC_1_FBXO5_nTermu | cell | - | - | -
R98 | cell__CCNB_CDK1_Thr14_Tyr15u + cell__APC_FBXO5_FZR1_CDC20_1_Ser355p__FZR1_APC_1_FBXO5_nTermu => cell__APC_FBXO5_FZR1_CDC20_1_Ser355p__FZR1_APC_1_FBXO5_nTermu | cell | - | - | -
R100 | cell__APC_FBXO5_FZR1_CDC20_1_Ser355p__FZR1_APC_1_FBXO5_nTermu + cell__CCNB_CDK1_Thr14_Tyr15p => cell__APC_FBXO5_FZR1_CDC20_1_Ser355p__FZR1_APC_1_FBXO5_nTermu | cell | - | - | -
R106 | cell__CDC20_APC + cell__APC_FBXO5_FZR1_CDC20_1_Ser355p__FZR1_APC_1_FBXO5_nTermu => cell__APC_FBXO5_FZR1_CDC20_1_Ser355p__FZR1_APC_1_FBXO5_nTermu | cell | - | - | -
R108 | cell__APC_FBXO5_FZR1_CDC20_1_Ser355p__CDC20_APC_1 + cell__APC_FBXO5_FZR1_CDC20_1_Ser355p__FZR1_APC_1_FBXO5_nTermu => cell__APC_FBXO5_FZR1_CDC20_Ser355p + cell__APC_FBXO5_FZR1_CDC20_1_Ser355p__FZR1_APC_1_FBXO5_nTermu | cell | - | - | -
R131 | cell__CCNB_CDK1_Thr14_Tyr15u + cell__APC_FBXO5_FZR1_CDC20_1_Ser355p__FZR1_APC_1_FBXO5_nTermu => cell__CCNB_CDK1_Thr14_Tyr15u + cell__APC_FBXO5_FZR1_CDC20_Ser355p + cell__FZR1_APC_FBXO5_nTermp | cell | - | - | -
R52 | cell__CCNB_CDK1_Thr14_Tyr15u + cell__APC_FBXO5_1_FZR1_CDC20_2_Ser355u__FBXO5_APC_1_FZR1_3_Ser182u__FZR1_APC_2_FBXO5_3_nTermu => cell__CCNB_CDK1_Thr14_Tyr15u + cell__APC_FBXO5_FZR1_CDC20_Ser355u + cell__FZR1_APC_FBXO5_nTermp + cell__FBXO5_APC_FZR1_Ser182u | cell | - | - | -
R53 | cell__CCNB_CDK1_Thr14_Tyr15u + cell__APC_FBXO5_1_FZR1_CDC20_2_Ser355p__FBXO5_APC_1_FZR1_3_Ser182u__FZR1_APC_2_FBXO5_3_nTermu => cell__CCNB_CDK1_Thr14_Tyr15u + cell__APC_FBXO5_FZR1_CDC20_Ser355p + cell__FZR1_APC_FBXO5_nTermp + cell__FBXO5_APC_FZR1_Ser182u | cell | - | - | -
R64 | cell__CCNB_CDK1_Thr14_Tyr15u + cell__APC_FBXO5_1_FZR1_CDC20_2_Ser355u__FBXO5_APC_1_FZR1_3_Ser182u__FZR1_APC_2_FBXO5_3_nTermu => cell__CCNB_CDK1_Thr14_Tyr15u + cell__APC_FBXO5_FZR1_CDC20_1_Ser355u__FZR1_APC_1_FBXO5_nTermu + cell__FBXO5_APC_FZR1_Ser182p | cell | - | - | -
R79 | cell__CCNA + cell__APC_FBXO5_FZR1_CDC20_1_Ser355u__FZR1_APC_1_FBXO5_nTermu => cell__APC_FBXO5_FZR1_CDC20_1_Ser355u__FZR1_APC_1_FBXO5_nTermu | cell | - | - | -
R85 | cell__APC_FBXO5_FZR1_CDC20_1_Ser355u__FZR1_APC_1_FBXO5_nTermu + cell__FOXM1_DBD_Thr600u => cell__APC_FBXO5_FZR1_CDC20_1_Ser355u__FZR1_APC_1_FBXO5_nTermu | cell | - | - | -
R97 | cell__CCNB_CDK1_Thr14_Tyr15u + cell__APC_FBXO5_FZR1_CDC20_1_Ser355u__FZR1_APC_1_FBXO5_nTermu => cell__APC_FBXO5_FZR1_CDC20_1_Ser355u__FZR1_APC_1_FBXO5_nTermu | cell | - | - | -
R99 | cell__APC_FBXO5_FZR1_CDC20_1_Ser355u__FZR1_APC_1_FBXO5_nTermu + cell__CCNB_CDK1_Thr14_Tyr15p => cell__APC_FBXO5_FZR1_CDC20_1_Ser355u__FZR1_APC_1_FBXO5_nTermu | cell | - | - | -
R105 | cell__CDC20_APC + cell__APC_FBXO5_FZR1_CDC20_1_Ser355u__FZR1_APC_1_FBXO5_nTermu => cell__APC_FBXO5_FZR1_CDC20_1_Ser355u__FZR1_APC_1_FBXO5_nTermu | cell | - | - | -
R107 | cell__APC_FBXO5_FZR1_CDC20_1_Ser355p__CDC20_APC_1 + cell__APC_FBXO5_FZR1_CDC20_1_Ser355u__FZR1_APC_1_FBXO5_nTermu => cell__APC_FBXO5_FZR1_CDC20_Ser355p + cell__APC_FBXO5_FZR1_CDC20_1_Ser355u__FZR1_APC_1_FBXO5_nTermu | cell | - | - | -
R130 | cell__CCNB_CDK1_Thr14_Tyr15u + cell__APC_FBXO5_FZR1_CDC20_1_Ser355u__FZR1_APC_1_FBXO5_nTermu => cell__CCNB_CDK1_Thr14_Tyr15u + cell__APC_FBXO5_FZR1_CDC20_Ser355u + cell__FZR1_APC_FBXO5_nTermp | cell | - | - | -
R65 | cell__CCNB_CDK1_Thr14_Tyr15u + cell__APC_FBXO5_1_FZR1_CDC20_2_Ser355p__FBXO5_APC_1_FZR1_3_Ser182u__FZR1_APC_2_FBXO5_3_nTermu => cell__CCNB_CDK1_Thr14_Tyr15u + cell__APC_FBXO5_FZR1_CDC20_1_Ser355p__FZR1_APC_1_FBXO5_nTermu + cell__FBXO5_APC_FZR1_Ser182p | cell | - | - | -
R139 | cell__APC_FBXO5_FZR1_CDC20_1_Ser355p__FZR1_APC_1_FBXO5_nTermu => cell__APC_FBXO5_FZR1_CDC20_Ser355p + cell__FZR1_APC_FBXO5_nTermu | cell | - | - | -
R73 | cell__CCNA + cell__FZR1_APC_FBXO5_nTermu => cell__CCNA + cell__FZR1_APC_FBXO5_nTermp | cell | - | - | -
R66 | cell__CCNA + cell__FBXO5_APC_FZR1_Ser182u => cell__CCNA + cell__FBXO5_APC_FZR1_Ser182p | cell | - | - | -
R81 | cell__CCNA + cell__APC_FBXO5_FZR1_CDC20_1_Ser355p__CDC20_APC_1 => cell__APC_FBXO5_FZR1_CDC20_1_Ser355p__CDC20_APC_1 | cell | - | - | -
R101 | cell__CCNB_CDK1_Thr14_Tyr15u + cell__APC_FBXO5_FZR1_CDC20_1_Ser355p__CDC20_APC_1 => cell__APC_FBXO5_FZR1_CDC20_1_Ser355p__CDC20_APC_1 | cell | - | - | -
R102 | cell__APC_FBXO5_FZR1_CDC20_1_Ser355p__CDC20_APC_1 + cell__CCNB_CDK1_Thr14_Tyr15p => cell__APC_FBXO5_FZR1_CDC20_1_Ser355p__CDC20_APC_1 | cell | - | - | -
R104 | cell__APC_FBXO5_FZR1_CDC20_1_Ser355p__CDC20_APC_1 => cell__APC_FBXO5_FZR1_CDC20_Ser355p | cell | - | - | -
R145 | cell__APC_FBXO5_FZR1_CDC20_1_Ser355p__CDC20_APC_1 => cell__CDC20_APC + cell__APC_FBXO5_FZR1_CDC20_Ser355p | cell | - | - | -
R90 | cell__CCNA + cell__FOXM1_DBD_Thr600u => cell__CCNA + cell__FOXM1_DBD_Thr600p | cell | - | - | -
R118 | cell__CCNA + cell__CDC25_pSitesu => cell__CCNA + cell__CDC25_pSitesp | cell | - | - | -
R121 | cell__CCNA + cell__WEE1_Ser123u => cell__CCNA + cell__WEE1_Ser123p | cell | - | - | -
R114 | cell__CCNB_CDK1_Thr14_Tyr15u + cell__WEE1_Ser123p => cell__CCNB_CDK1_Thr14_Tyr15p + cell__WEE1_Ser123p | cell | - | - | -
R115 | cell__CCNB_CDK1_Thr14_Tyr15p + cell__CDC25_pSitesp => cell__CCNB_CDK1_Thr14_Tyr15u + cell__CDC25_pSitesp | cell | - | - | -
R67 | cell__CCNB_CDK1_Thr14_Tyr15u + cell__FBXO5_APC_FZR1_Ser182u => cell__CCNB_CDK1_Thr14_Tyr15u + cell__FBXO5_APC_FZR1_Ser182p | cell | - | - | -
R74 | cell__CCNB_CDK1_Thr14_Tyr15u + cell__FZR1_APC_FBXO5_nTermu => cell__CCNB_CDK1_Thr14_Tyr15u + cell__FZR1_APC_FBXO5_nTermp | cell | - | - | -
R91 | cell__CCNB_CDK1_Thr14_Tyr15u + cell__FOXM1_DBD_Thr600u => cell__CCNB_CDK1_Thr14_Tyr15u + cell__FOXM1_DBD_Thr600p | cell | - | - | -
R113 | cell__CCNB_CDK1_Thr14_Tyr15u + cell__WEE1_Ser123u => cell__WEE1_Ser123u + cell__CCNB_CDK1_Thr14_Tyr15p | cell | - | - | -
R116 | cell__CCNB_CDK1_Thr14_Tyr15p + cell__CDC25_pSitesu => cell__CCNB_CDK1_Thr14_Tyr15u + cell__CDC25_pSitesu | cell | - | - | -
R117 | cell__CCNB_CDK1_Thr14_Tyr15u + cell__CDC25_pSitesu => cell__CCNB_CDK1_Thr14_Tyr15u + cell__CDC25_pSitesp | cell | - | - | -
R122 | cell__CCNB_CDK1_Thr14_Tyr15u + cell__WEE1_Ser123u => cell__CCNB_CDK1_Thr14_Tyr15u + cell__WEE1_Ser123p | cell | - | - | -
R123 | cell__CCNB_CDK1_Thr14_Tyr15u + cell__MASTL_Thr198u => cell__CCNB_CDK1_Thr14_Tyr15u + cell__MASTL_Thr198p | cell | - | - | -
R124 | cell__MASTL_Thr198p => cell__MASTL_Thr198u | cell | - | - | -
R125 | cell__PPP2R2B_ENSA_ARPP19 + cell__MASTL_Thr198p => cell__PPP2R2B_ENSA_ARPP19 + cell__MASTL_Thr198u | cell | - | - | -
R23 | cell__E2F_DBD_RB1_Ser332p + cell__PPP2R2B_ENSA_ARPP19 => cell__E2F_DBD_RB1_Ser332u + cell__PPP2R2B_ENSA_ARPP19 | cell | - | - | -
R132 | cell__E2F_DBD_RB1_Ser332u + cell__RB1_E2F_Ser807_Ser811u => cell__E2F_DBD_RB1_1_Ser332u__RB1_E2F_1_Ser807_Ser811u | cell | - | - | -
R7 | cell__E2F_DBD_RB1_1_Ser332u__RB1_E2F_1_Ser807_Ser811u => cell__RB1_E2F_Ser807_Ser811u | cell | - | - | -
R27 | cell__CCND + cell__RB1_E2F_Ser807_Ser811u => cell__CCND + cell__RB1_E2F_Ser807_Ser811p | cell | - | - | -
R9 | cell__CCND + cell__E2F_DBD_RB1_1_Ser332u__RB1_E2F_1_Ser807_Ser811u => cell__CCND + cell__E2F_DBD_RB1_Ser332u + cell__RB1_E2F_Ser807_Ser811p | cell | - | - | -
R10 | cell__CCND + cell__E2F_DBD_RB1_1_Ser332p__RB1_E2F_1_Ser807_Ser811u => cell__CCND + cell__E2F_DBD_RB1_Ser332p + cell__RB1_E2F_Ser807_Ser811p | cell | - | - | -
R21 | cell__E2F_DBD_RB1_Ser332p => cell__E2F_DBD_RB1_Ser332u | cell | - | - | -
R148 | cell__E2F_DBD_RB1_Ser332u + cell__CCNE_promoter_E2F => cell__CCNE_promoter_E2F_1__E2F_DBD_1_RB1_Ser332u | cell | - | - | -
R129 | cell__CCNE_promoter_E2F_1__E2F_DBD_1_RB1_Ser332u => cell__CCNE + cell__CCNE_promoter_E2F_1__E2F_DBD_1_RB1_Ser332u | cell | - | - | -
R89 | cell__CCNE + cell__FOXM1_DBD_Thr600u => cell__CCNE + cell__FOXM1_DBD_Thr600p | cell | - | - | -
R92 | cell__FOXM1_DBD_Thr600p => cell__FOXM1_DBD_Thr600u | cell | - | - | -
R111 | cell__FOXM1_DBD_Thr600p + cell__CDC20_promoter_FOXM1 => cell__CDC20_promoter_FOXM1_1__FOXM1_DBD_1_Thr600p | cell | - | - | -
R110 | cell__CDC20_promoter_FOXM1_1__FOXM1_DBD_1_Thr600p => cell__CDC20_APC + cell__CDC20_promoter_FOXM1_1__FOXM1_DBD_1_Thr600p | cell | - | - | -
R112 | cell__CDC20_promoter_FOXM1_1__FOXM1_DBD_1_Thr600p => cell__FOXM1_DBD_Thr600p + cell__CDC20_promoter_FOXM1 | cell | - | - | -
R149 | cell__CCNE_promoter_E2F_1__E2F_DBD_1_RB1_Ser332u => cell__E2F_DBD_RB1_Ser332u + cell__CCNE_promoter_E2F | cell | - | - | -
R150 | cell__E2F_DBD_RB1_Ser332u + cell__CCNA_promoter_E2F => cell__CCNA_promoter_E2F_1__E2F_DBD_1_RB1_Ser332u | cell | - | - | -
R32 | cell__CCNA_promoter_E2F_1__E2F_DBD_1_RB1_Ser332u => cell__CCNA + cell__CCNA_promoter_E2F_1__E2F_DBD_1_RB1_Ser332u | cell | - | - | -
R151 | cell__CCNA_promoter_E2F_1__E2F_DBD_1_RB1_Ser332u => cell__E2F_DBD_RB1_Ser332u + cell__CCNA_promoter_E2F | cell | - | - | -
R152 | cell__E2F_DBD_RB1_Ser332u + cell__E2F_promoter_E2F => cell__E2F_DBD_1_RB1_Ser332u__E2F_promoter_E2F_1 | cell | - | - | -
R4 | cell__E2F_DBD_1_RB1_Ser332u__E2F_promoter_E2F_1 => cell__E2F_DBD_RB1_Ser332u + cell__E2F_DBD_1_RB1_Ser332u__E2F_promoter_E2F_1 | cell | - | - | -
R153 | cell__E2F_DBD_1_RB1_Ser332u__E2F_promoter_E2F_1 => cell__E2F_DBD_RB1_Ser332u + cell__E2F_promoter_E2F | cell | - | - | -
R154 | cell__E2F_DBD_RB1_Ser332u + cell__FBXO5_promoter_E2F => cell__E2F_DBD_1_RB1_Ser332u__FBXO5_promoter_E2F_1 | cell | - | - | -
R71 | cell__E2F_DBD_1_RB1_Ser332u__FBXO5_promoter_E2F_1 => cell__FBXO5_APC_FZR1_Ser182u + cell__E2F_DBD_1_RB1_Ser332u__FBXO5_promoter_E2F_1 | cell | - | - | -
R155 | cell__E2F_DBD_1_RB1_Ser332u__FBXO5_promoter_E2F_1 => cell__E2F_DBD_RB1_Ser332u + cell__FBXO5_promoter_E2F | cell | - | - | -
R156 | cell__E2F_DBD_RB1_Ser332u + cell__FOXM1_promoter_E2F => cell__E2F_DBD_1_RB1_Ser332u__FOXM1_promoter_E2F_1 | cell | - | - | -
R82 | cell__E2F_DBD_1_RB1_Ser332u__FOXM1_promoter_E2F_1 => cell__FOXM1_DBD_Thr600u + cell__E2F_DBD_1_RB1_Ser332u__FOXM1_promoter_E2F_1 | cell | - | - | -
R157 | cell__E2F_DBD_1_RB1_Ser332u__FOXM1_promoter_E2F_1 => cell__E2F_DBD_RB1_Ser332u + cell__FOXM1_promoter_E2F | cell | - | - | -
R140 | cell__APC_FBXO5_FZR1_CDC20_1_Ser355u__FZR1_APC_1_FBXO5_nTermu + cell__FBXO5_APC_FZR1_Ser182u => cell__APC_FBXO5_1_FZR1_CDC20_2_Ser355u__FBXO5_APC_1_FZR1_3_Ser182u__FZR1_APC_2_FBXO5_3_nTermu | cell | - | - | -
R56 | cell__APC_FBXO5_1_FZR1_CDC20_2_Ser355u__FBXO5_APC_1_FZR1_3_Ser182u__FZR1_APC_2_FBXO5_3_nTermu => cell__APC_FBXO5_FZR1_CDC20_1_Ser355u__FZR1_APC_1_FBXO5_nTermu | cell | - | - | -
R138 | cell__APC_FBXO5_FZR1_CDC20_1_Ser355u__FZR1_APC_1_FBXO5_nTermu => cell__APC_FBXO5_FZR1_CDC20_Ser355u + cell__FZR1_APC_FBXO5_nTermu | cell | - | - | -
R60 | cell__APC_FBXO5_1_FZR1_CDC20_2_Ser355u__FBXO5_APC_1_FZR1_3_Ser182u__FZR1_APC_2_FBXO5_3_nTermu => cell__APC_FBXO5_FZR1_CDC20_1_Ser355u__FZR1_APC_1_FBXO5_nTermu | cell | - | - | -
R142 | cell__APC_FBXO5_1_FZR1_CDC20_2_Ser355u__FBXO5_APC_1_FZR1_3_Ser182u__FZR1_APC_2_FBXO5_3_nTermu => cell__APC_FBXO5_FZR1_CDC20_1_Ser355u__FZR1_APC_1_FBXO5_nTermu + cell__FBXO5_APC_FZR1_Ser182u | cell | - | - | -
R141 | cell__FBXO5_APC_FZR1_Ser182u + cell__APC_FBXO5_FZR1_CDC20_1_Ser355p__FZR1_APC_1_FBXO5_nTermu => cell__APC_FBXO5_1_FZR1_CDC20_2_Ser355p__FBXO5_APC_1_FZR1_3_Ser182u__FZR1_APC_2_FBXO5_3_nTermu | cell | - | - | -
R58 | cell__APC_FBXO5_1_FZR1_CDC20_2_Ser355p__FBXO5_APC_1_FZR1_3_Ser182u__FZR1_APC_2_FBXO5_3_nTermu => cell__APC_FBXO5_FZR1_CDC20_1_Ser355p__FZR1_APC_1_FBXO5_nTermu | cell | - | - | -
R61 | cell__APC_FBXO5_1_FZR1_CDC20_2_Ser355p__FBXO5_APC_1_FZR1_3_Ser182u__FZR1_APC_2_FBXO5_3_nTermu => cell__APC_FBXO5_FZR1_CDC20_1_Ser355p__FZR1_APC_1_FBXO5_nTermu | cell | - | - | -
R143 | cell__APC_FBXO5_1_FZR1_CDC20_2_Ser355p__FBXO5_APC_1_FZR1_3_Ser182u__FZR1_APC_2_FBXO5_3_nTermu => cell__FBXO5_APC_FZR1_Ser182u + cell__APC_FBXO5_FZR1_CDC20_1_Ser355p__FZR1_APC_1_FBXO5_nTermu | cell | - | - | -
R133 | cell__E2F_DBD_RB1_Ser332p + cell__RB1_E2F_Ser807_Ser811u => cell__E2F_DBD_RB1_1_Ser332p__RB1_E2F_1_Ser807_Ser811u | cell | - | - | -
R8 | cell__E2F_DBD_RB1_1_Ser332p__RB1_E2F_1_Ser807_Ser811u => cell__RB1_E2F_Ser807_Ser811u | cell | - | - | -
R22 | cell__E2F_DBD_RB1_1_Ser332p__RB1_E2F_1_Ser807_Ser811u => cell__E2F_DBD_RB1_1_Ser332u__RB1_E2F_1_Ser807_Ser811u | cell | - | - | -
R134 | cell__E2F_DBD_RB1_1_Ser332u__RB1_E2F_1_Ser807_Ser811u => cell__E2F_DBD_RB1_Ser332u + cell__RB1_E2F_Ser807_Ser811u | cell | - | - | -
R24 | cell__E2F_DBD_RB1_1_Ser332p__RB1_E2F_1_Ser807_Ser811u + cell__PPP2R2B_ENSA_ARPP19 => cell__E2F_DBD_RB1_1_Ser332u__RB1_E2F_1_Ser807_Ser811u + cell__PPP2R2B_ENSA_ARPP19 | cell | - | - | -
R119 | cell__PPP2R2B_ENSA_ARPP19 + cell__CDC25_pSitesp => cell__PPP2R2B_ENSA_ARPP19 + cell__CDC25_pSitesu | cell | - | - | -
R120 | cell__PPP2R2B_ENSA_ARPP19 + cell__WEE1_Ser123p => cell__PPP2R2B_ENSA_ARPP19 + cell__WEE1_Ser123u | cell | - | - | -
R146 | cell__PPP2R2B_ENSA_ARPP19 + cell__ENSA_ARPP19_PPP2R2B_Ser62_Ser67p => cell__ENSA_ARPP19_PPP2R2B_1_Ser62_Ser67p__PPP2R2B_ENSA_ARPP19_1 | cell | - | - | -
R127 | cell__ENSA_ARPP19_PPP2R2B_1_Ser62_Ser67p__PPP2R2B_ENSA_ARPP19_1 => cell__PPP2R2B_ENSA_ARPP19 + cell__ENSA_ARPP19_PPP2R2B_Ser62_Ser67u | cell | - | - | -
R126 | cell__MASTL_Thr198p + cell__ENSA_ARPP19_PPP2R2B_Ser62_Ser67u => cell__MASTL_Thr198p + cell__ENSA_ARPP19_PPP2R2B_Ser62_Ser67p | cell | - | - | -
R147 | cell__ENSA_ARPP19_PPP2R2B_1_Ser62_Ser67p__PPP2R2B_ENSA_ARPP19_1 => cell__PPP2R2B_ENSA_ARPP19 + cell__ENSA_ARPP19_PPP2R2B_Ser62_Ser67p | cell | - | - | -
R26 | cell__E2F_DBD_RB1_1_Ser332p__RB1_E2F_1_Ser807_Ser811u => cell__RB1_E2F_Ser807_Ser811u | cell | - | - | -
R135 | cell__E2F_DBD_RB1_1_Ser332p__RB1_E2F_1_Ser807_Ser811u => cell__E2F_DBD_RB1_Ser332p + cell__RB1_E2F_Ser807_Ser811u | cell | - | - | -
R35 | cell__RB1_E2F_Ser807_Ser811p => cell__RB1_E2F_Ser807_Ser811u | cell | - | - | -
R75 | cell__FZR1_APC_FBXO5_nTermp => cell__FZR1_APC_FBXO5_nTermu | cell | - | - | -
R68 | cell__FBXO5_APC_FZR1_Ser182p => cell__FBXO5_APC_FZR1_Ser182u | cell | - | - | -
R94 | cell__CCNB_promoter_FOXM1_1__FOXM1_DBD_1_Thr600p => cell__CCNB_CDK1_Thr14_Tyr15u + cell__CCNB_promoter_FOXM1_1__FOXM1_DBD_1_Thr600p | cell | - | - | -